One subsystem of 295405.11 (emmamglass/PATHGENN), a genome-scale metabolic model of Bacteroides fragilis YCH46: 4 reactions and 3 genes.
The model file names no subsystems; reactions are grouped by the subsystem or pathway that their identifiers have in BiGG, VMH, KEGG or MetaCyc, so a group may be only a fragment of its pathway.
Gene identifiers with a prefix, such as bfr:BF0479, appear to be sequence matches in KEGG and can belong to other species.

- ATP + Acetate <=> Acetylphosphate + ADP in the cytosol. Acetate Kinase (Ec:2.7.2.1) (EC 2.7.2.15), encoded by bfr:BF0479.
- Phosphate + Acetyl-CoA <=> CoA + Acetylphosphate in the cytosol. Acetyl-Coa:Phosphate Acetyltransferase (EC 2.3.1.8), encoded by bfr:BF0478.
- H+ + 3-Sulfinoalanine => Hypotaurine + CO2 in the cytosol. 3-Sulfino-L-alanine carboxy-lyase (EC 4.1.1.15, 4.1.1.29), encoded by bfr:BF0454.
- H+ + L-Cysteate => CO2 + Taurine in the cytosol. 3-Sulfo-L-Alanine Carboxy-Lyase (Taurine-Forming) (EC 4.1.1.-, 4.1.1.15, 4.1.1.29), encoded by bfr:BF0454.

Genes: bfr:BF0479, bfr:BF0478, bfr:BF0454

Subsystem: Taurine and hypotaurine metabolism